Carbon fixation in photosynthetic organisms in Gardnerella vaginalis 409-05
Subsystem of 553190.4 (emmamglass/bacterialvaginosis_interactions), a genome-scale metabolic model of Gardnerella vaginalis 409-05. It holds 3 reactions and 3 genes.
The model file names no subsystems; reactions are grouped by the subsystem or pathway that their identifiers have in BiGG, VMH, KEGG or MetaCyc, so a group may be only a fragment of its pathway.
The model names genes by KEGG entries, such as gva:HMPREF0424_0902. These are probably homologs, not this organism's own genes.

reaction | equation | compartment | EC | gene rule | PMID
Transketolase, Putative | D-fructose-6-phosphate + Glyceraldehyde3-phosphate ⇌ D-Xylulose5-phosphate + D-Erythrose4-phosphate | cytosol | 2.2.1.1 | gva:HMPREF0424_0902 | -
Sedoheptulose 1,7-Bisphosphate D-Glyceraldehyde-3-Phosphate-Lyase | D-Erythrose4-phosphate + Glycerone-phosphate ⇌ Sedoheptulose 1,7-bisphosphate | cytosol | 4.1.2.-, 4.1.2.13 | gva:HMPREF0424_0114 | -
D-fructose-6-phosphate D-erythrose-4-phosphate-lyase (adding phosphate, acetyl-phosphate-forming) | 6-O-phosphonato-beta-D-fructofuranose + Phosphate → H2O + Acetylphosphate + D-Erythrose4-phosphate | cytosol | 4.1.2.22 | gva:HMPREF0424_0625 | -

Genes: gva:HMPREF0424_0114, gva:HMPREF0424_0902, gva:HMPREF0424_0625